ModelinRefCondition_glyald (SystemsBioinformatics/cbmpy): Pyruvate metabolism
Organism: an organism or community that the file does not name
5 reactions.
The model file names no subsystems; reactions are grouped by the subsystem or pathway that their identifiers have in BiGG, VMH, KEGG or MetaCyc, so a group may be only a fragment of its pathway.

reaction | equation | compartment | EC | gene rule | PMID
D-Lactaldehyde_NAD+ oxidoreductase (glutathione-formylating) | NAD+ + Reduced glutathione + D-Lactaldehyde <=> H+ + NADH + (R)-S-Lactoylglutathione | cytosol | - | - | -
D-lactate dehydrogenase | NAD+ + D-Lactate <=> H+ + NADH + Pyruvate | cytosol | 1.1.1.28 | - | -
acetate kinase | ATP + Acetate <=> ADP + Acetyl phosphate | cytosol | 2.7.2.1, 2.7.2.15 | - | -
phosphotransacetylase | Acetyl-CoA + Phosphate <=> CoA + Acetyl phosphate | cytosol | 2.3.1.8 | - | -
acetyl-CoA synthetase | ATP + CoA + Acetate => Diphosphate + Acetyl-CoA + AMP | cytosol | 6.2.1.1 | - | -